# Phenylalanine, tyrosine and tryptophan biosynthesis - Helicobacter pylori F30
KEGG pathway hpf00400
Organism: Helicobacter pylori F30 (Prokaryotes > Bacteria > Campylobacterota > Helicobacter)
Projected from a reference pathway through KEGG orthologs, so not all of it need apply to this organism.
Class: Metabolism > Amino acid metabolism

[Shikimate pathway, phosphoenolpyruvate + erythrose-4P => chorismate (module M00022, complete in this genome)]
(1) Phosphoenolpyruvate + D-Erythrose 4-phosphate => 2-Dehydro-3-deoxy-D-arabino-heptonate 7-phosphate. Phosphoenolpyruvate + D-Erythrose 4-phosphate + H2O <=> 2-Dehydro-3-deoxy-D-arabino-heptonate 7-phosphate + Orthophosphate (R01826, EC 2.5.1.54). Catalysed by 3-deoxy-7-phosphoheptulonate synthase: aroF (HPF30_1161).
(2) 2-Dehydro-3-deoxy-D-arabino-heptonate 7-phosphate => 3-Dehydroquinate. 2-Dehydro-3-deoxy-D-arabino-heptonate 7-phosphate <=> 3-Dehydroquinate + Orthophosphate (R03083, EC 4.2.3.4). Catalysed by 3-dehydroquinate synthase: aroB (HPF30_1013).
(3) 3-Dehydroquinate <=> 3-Dehydroshikimate. 3-Dehydroquinate <=> 3-Dehydroshikimate + H2O (R03084, EC 4.2.1.10). Catalysed by 3-dehydroquinate dehydratase II: aroD (HPF30_0888).
(4) 3-Dehydroshikimate <=> Shikimate. Shikimate + NADP+ <=> 3-Dehydroshikimate + NADPH + H+ (R02413, EC 1.1.1.25). Catalysed by shikimate dehydrogenase: aroE (HPF30_0148).
(5) Shikimate => Shikimate 3-phosphate. ATP + Shikimate <=> ADP + Shikimate 3-phosphate (R02412, EC 2.7.1.71). Catalysed by shikimate kinase: aroK (HPF30_1138).
(6) Shikimate 3-phosphate <=> 5-O-(1-Carboxyvinyl)-3-phosphoshikimate. Phosphoenolpyruvate + Shikimate 3-phosphate <=> Orthophosphate + 5-O-(1-Carboxyvinyl)-3-phosphoshikimate (R03460, EC 2.5.1.19). Catalysed by 3-phosphoshikimate 1-carboxyvinyltransferase: aroA (HPF30_0334).
(7) 5-O-(1-Carboxyvinyl)-3-phosphoshikimate => Chorismate. 5-O-(1-Carboxyvinyl)-3-phosphoshikimate <=> Chorismate + Orthophosphate (R01714, EC 4.2.3.5). Catalysed by chorismate synthase: aroC (HPF30_0665).

[Tryptophan biosynthesis, chorismate => tryptophan (module M00023, complete in this genome)]
(1) Chorismate => Anthranilate. Chorismate + Ammonia <=> Anthranilate + Pyruvate + H2O (R00985, EC 4.1.3.27). Catalysed by anthranilate synthase component I: trpE (HPF30_0115); anthranilate synthase component II: trpG (HPF30_0116). Alternatively: Chorismate + L-Glutamine <=> Anthranilate + Pyruvate + L-Glutamate (R00986, EC 4.1.3.27). Catalysed by anthranilate synthase component I: trpE; anthranilate synthase component II: trpG.
(2) Anthranilate <=> N-(5-Phospho-D-ribosyl)anthranilate. N-(5-Phospho-D-ribosyl)anthranilate + Diphosphate <=> Anthranilate + 5-Phospho-alpha-D-ribose 1-diphosphate (R01073, EC 2.4.2.18). Catalysed by anthranilate phosphoribosyltransferase: trpD (HPF30_0117).
(3) N-(5-Phospho-D-ribosyl)anthranilate <=> 1-(2-Carboxyphenylamino)-1-deoxy-D-ribulose 5-phosphate (R03509, EC 5.3.1.24). Catalysed by indole-3-glycerol phosphate synthase / phosphoribosylanthranilate isomerase: trpC (HPF30_0118).
(4) 1-(2-Carboxyphenylamino)-1-deoxy-D-ribulose 5-phosphate <=> Indoleglycerol phosphate. 1-(2-Carboxyphenylamino)-1-deoxy-D-ribulose 5-phosphate <=> Indoleglycerol phosphate + CO2 + H2O (R03508, EC 4.1.1.48). Catalysed by indole-3-glycerol phosphate synthase: HPF30_1020; indole-3-glycerol phosphate synthase / phosphoribosylanthranilate isomerase: trpC.
(5) Indoleglycerol phosphate <=> L-Tryptophan. L-Serine + Indoleglycerol phosphate <=> L-Tryptophan + D-Glyceraldehyde 3-phosphate + H2O (R02722, EC 4.2.1.20). Catalysed by tryptophan synthase alpha chain: trpA (HPF30_0120); tryptophan synthase beta chain: trpB (HPF30_0119).

[Tyrosine biosynthesis, chorismate => HPP => tyrosine (module M00025, partly present)]
(1) Chorismate <=> Prephenate (R01715, EC 5.4.99.5). Catalysed by chorismate mutase: pheA (HPF30_1003).
(2) Prephenate <=> 3-(4-Hydroxyphenyl)pyruvate. Prephenate + NAD+ <=> 3-(4-Hydroxyphenyl)pyruvate + CO2 + NADH + H+ (R01728, EC 1.3.1.12). Catalysed by prephenate dehydrogenase: tyrA (HPF30_0023).
(3) 3-(4-Hydroxyphenyl)pyruvate <=> L-Tyrosine. L-Tyrosine + 2-Oxoglutarate <=> 3-(4-Hydroxyphenyl)pyruvate + L-Glutamate (R00734, EC 2.6.1.1). Catalysed by aspartate aminotransferase: aspB (HPF30_0659).

[Further reactions]
Phenylpyruvate <=> L-Phenylalanine. L-Phenylalanine + 2-Oxoglutarate <=> Phenylpyruvate + L-Glutamate (R00694, EC 2.6.1.1). Catalysed by aspartate aminotransferase: aspB.
Indoleglycerol phosphate <=> Indole. Indoleglycerol phosphate <=> Indole + D-Glyceraldehyde 3-phosphate (R02340, EC 4.2.1.20). Catalysed by tryptophan synthase alpha chain: trpA; tryptophan synthase beta chain: trpB.
Indole => L-Tryptophan. L-Serine + Indole <=> L-Tryptophan + H2O (R00674, EC 4.2.1.20). Catalysed by tryptophan synthase alpha chain: trpA; tryptophan synthase beta chain: trpB.

[Modules complete in this genome]
Shikimate pathway, phosphoenolpyruvate + erythrose-4P => chorismate (M00022)
Tryptophan biosynthesis, chorismate => tryptophan (M00023)
